Cardiolipin Biosynthesis CL(16:0/20:3(11Z,14Z,17Z)/20:3(11Z,14Z,17Z)/20:5(5Z,8Z,11Z,14Z,17Z)) (SMP0207305)

Organism: Homo sapiens
Category: Metabolite Pathway / Metabolic

Summary:
Cardiolipin (CL) is an important component of the inner mitochondrial membrane where it constitutes about 20% of the total lipid composition. It is essential for the optimal function of numerous enzymes that are involved in mitochondrial energy metabolism (Wikipedia). Cardiolipin biosynthesis occurs mainly in the mitochondria, but there also exists an alternative synthesis route for CDP-diacylglycerol that takes place in the endoplasmic reticulum. This second route may supplement this pathway. All membrane-localized enzymes are coloured dark green in the image. First, dihydroxyacetone phosphate (or glycerone phosphate) from glycolysis is used by the cytosolic enzyme glycerol-3-phosphate dehydrogenase [NAD(+)] to synthesize sn-glycerol 3-phosphate. Second, the mitochondrial outer membrane enzyme glycerol-3-phosphate acyltransferase esterifies an acyl-group to the sn-1 position of sn-glycerol 3-phosphate to form 1-acyl-sn-glycerol 3-phosphate (lysophosphatidic acid or LPA). Third, the enzyme 1-acyl-sn-glycerol-3-phosphate acyltransferase converts LPA into phosphatidic acid (PA or 1,2-diacyl-sn-glycerol 3-phosphate) by esterifying an acyl-group to the sn-2 position of the glycerol backbone. PA is then transferred to the inner mitochondrial membrane to continue cardiolipin synthesis. Fourth, magnesium-dependent phosphatidate cytidylyltransferase catalyzes the conversion of PA into CDP-diacylglycerol. Fifth, CDP-diacylglycerol--glycerol-3-phosphate 3-phosphatidyltransferase synthesizes phosphatidylglycerophosphate (PGP). Sixth, phosphatidylglycerophosphatase and protein-tyrosine phosphatase dephosphorylates PGP to form phosphatidylglycerol (PG). Last, cardiolipin synthase catalyzes the synthesis of cardiolipin by transferring a phosphatidyl group from a second CDP-diacylglycerol to PG. It requires a divalent metal cation cofactor.

Reactions among these elements:
1. Dihydroxyacetone phosphate + NADH => Glycerol 3-phosphate + NAD; catalysed by Glycerol-3-phosphate dehydrogenase [NAD(+)], cytoplasmic (GPD1)

Proteins:
Glycerol-3-phosphate dehydrogenase [NAD(+)], cytoplasmic (GPD1, P21695); 1-Acyl-sn-glycerol-3-phosphate acyltransferase epsilon (AGPAT5, Q9NUQ2); Phosphatidate cytidylyltransferase 2 (CDS2, O95674); CDP-diacylglycerol--glycerol-3-phosphate 3-phosphatidyltransferase, mitochondrial (PGS1, Q32NB8); Phosphatidylglycerophosphatase and protein-tyrosine phosphatase 1 (PTPMT1, Q8WUK0); Cardiolipin synthase (CRLS1, Q9UJA2); Glycerol-3-phosphate acyltransferase

Genes in the diagram:
GPAM

Metabolites:
Coenzyme A; Cytidine monophosphate; Cytidine triphosphate; Dihydroxyacetone phosphate; Eicosatrienoyl-CoA; Glycerol 3-phosphate; Hydrogen Ion; LysoPA(16:0/0:0); NAD; NADH; PG(16:0/16:0); Phosphate; Pyrophosphate; Water

References:
PMID 16678169, PMID 21173190, PMID 22409430, PMID 18238778, PMID 16460752, PMID 24549054, PMID 7772607, PMID 14702039, PMID 17974005